Methane metabolism - Bacillus anthracis Ames
KEGG pathway ban00680
Organism: Bacillus anthracis Ames (Prokaryotes > Bacteria > Bacilli > Bacillus)
Genes are placed on KEGG's reference pathway by orthology. The organism may not use every step.
Class: Metabolism > Energy metabolism

Methane is metabolized principally by methanotrophs and methanogens in the global carbon cycle. Methanotrophs consume methane as the only source of carbon, while methanogens produce methane as a metabolic byproduct. Methylotrophs, which are microorganisms that can obtain energy for growth by oxidizing one-carbon compounds, such as methanol and methane, are situated between methanotrophs and methanogens. Methanogens can obtain energy for growth by converting a limited number of substrates to methane under anaerobic conditions. Three types of methanogenic pathways are known: CO2 to methane, methanol to methane, and acetate to methane. Methanogens use 2-mercaptoethanesulfonate (CoM; coenzyme M) as the terminal methyl carrier in methanogenesis and have four enzymes for CoM biosynthesis. Coenzyme B-Coenzyme M heterodisulfide reductase (Hdr), requiring for the final reaction steps of methanogenic pathway, is divided into two types: cytoplasmic HdrABC in most methanogens and membrane-bound HdrED in Methanosarcina species. In methanotrophs and methyltrophs methane is oxidized to form formaldehyde, which is at the diverging point for further oxidation to CO2 for energy source and assimilation for biosynthesis. There are three pathways that convert formaldehyde to C2 or C3 compounds: serine pathway, ribulose monophosphate pathway, and xylulose monophosphate pathway. The first two pathways are found in prokaryotes and the third is found in yeast. As a special case of methylotrophs, various amines can be used as carbon sources in trimethylamine metabolism.

## Serine biosynthesis, glycerate-3P => serine (module M00020, partly present)
1) 3-Phospho-D-glycerate => 3-Phosphonooxypyruvate. 3-Phospho-D-glycerate + NAD+ <=> 3-Phosphonooxypyruvate + NADH + H+ (R01513, EC 1.1.1.95). Catalysed by D-3-phosphoglycerate dehydrogenase / 2-oxoglutarate reductase: BA_3320.
2) 3-Phosphonooxypyruvate => O-Phospho-L-serine. O-Phospho-L-serine + 2-Oxoglutarate <=> 3-Phosphonooxypyruvate + L-Glutamate (R04173, EC 2.6.1.52). Catalysed by phosphoserine aminotransferase: serC (BA_3321).
3) O-Phospho-L-serine => L-Serine. Reaction R00582. No gene is listed for this step.

## Formaldehyde assimilation, ribulose monophosphate pathway (module M00345, partly present)
1) D-Ribulose 5-phosphate + Formaldehyde => D-arabino-Hex-3-ulose 6-phosphate. Reaction R05338. No gene is listed for this step.
2) D-arabino-Hex-3-ulose 6-phosphate => D-Fructose 6-phosphate. Reaction R05339. No gene is listed for this step.
3) D-Fructose 6-phosphate => D-Fructose 1,6-bisphosphate. ATP + D-Fructose 6-phosphate <=> ADP + D-Fructose 1,6-bisphosphate (R00756, EC 2.7.1.11). Catalysed by 6-phosphofructokinase 1: pfkA (BA_4844).
4) D-Fructose 1,6-bisphosphate <=> D-Glyceraldehyde 3-phosphate. D-Fructose 1,6-bisphosphate <=> Glycerone phosphate + D-Glyceraldehyde 3-phosphate (R01068, EC 4.1.2.13). Catalysed by fructose-bisphosphate aldolase, class II: fba1 (BA_2516), fba2 (BA_5580).

## Further reactions
  Glycine => L-Serine. 5,10-Methylenetetrahydrofolate + Glycine + H2O <=> Tetrahydrofolate + L-Serine (R00945, EC 2.1.2.1). Catalysed by glycine hydroxymethyltransferase: glyA (BA_5558).
  2-Phospho-D-glycerate <=> Phosphoenolpyruvate. 2-Phospho-D-glycerate <=> Phosphoenolpyruvate + H2O (R00658, EC 4.2.1.11). Catalysed by enolase 1/2/3: eno (BA_5364).
  Oxaloacetate => (S)-Malate. (S)-Malate + NAD+ <=> Oxaloacetate + NADH + H+ (R00342, EC 1.1.1.37). Catalysed by malate dehydrogenase: mdh (BA_4837).
  Acetate <=> Acetyl phosphate. ATP + Acetate <=> ADP + Acetyl phosphate (R00315, EC 2.7.2.1). Catalysed by acetate kinase: ackA (BA_4888).
  Acetyl phosphate <=> Acetyl-CoA. Acetyl-CoA + Orthophosphate <=> CoA + Acetyl phosphate (R00230, EC 2.3.1.8). Catalysed by phosphate acetyltransferase: pta (BA_5636).
  Acetate <=> Acetyl-CoA. ATP + Acetate + CoA <=> AMP + Diphosphate + Acetyl-CoA (R00235, EC 6.2.1.1). Catalysed by acetyl-CoA synthetase: BA_2553, BA_4896, acsA (BA_4915).
  (2R)-3-Sulfolactate => 3-Sulfopyruvate. (2R)-3-Sulfolactate + NAD+ <=> 3-Sulfopyruvate + NADH + H+ (R07136, EC 1.1.1.37). Catalysed by malate dehydrogenase: mdh.
  D-Fructose 1,6-bisphosphate => D-Fructose 6-phosphate. D-Fructose 1,6-bisphosphate + H2O <=> D-Fructose 6-phosphate + Orthophosphate (R00762, EC 3.1.3.11). Catalysed by fructose-1,6-bisphosphatase II: fbp1 (BA_5195), fbp2 (BA_5576).
  L-Serine => 5,10-Methylenetetrahydromethanopterin. L-Serine + 5,6,7,8-Tetrahydromethanopterin <=> 5,10-Methylenetetrahydromethanopterin + Glycine + H2O (R09099, EC 2.1.2.1). Catalysed by glycine hydroxymethyltransferase: glyA.
  2-Phospho-D-glycerate <=> 3-Phospho-D-glycerate (R01518, EC 5.4.2.11, 5.4.2.12). Catalysed by 2,3-bisphosphoglycerate-dependent phosphoglycerate mutase: BA_1745, BA_2076, gpm (BA_2488), BA_3876, BA_5203; 2,3-bisphosphoglycerate-independent phosphoglycerate mutase: gpmI (BA_5365).
  Formate => CO2. Formate + NAD+ <=> H+ + CO2 + NADH (R00519, EC 1.17.1.9). Catalysed by formate dehydrogenase major subunit: BA_0589, BA_3631.
  S-(Hydroxymethyl)glutathione => S-Formylglutathione. S-(Hydroxymethyl)glutathione + NAD+ <=> S-Formylglutathione + NADH + H+ (R06983, EC 1.1.1.284). Catalysed by S-(hydroxymethyl)glutathione dehydrogenase / alcohol dehydrogenase: BA_3131.

## Compounds on the reference map, across all species
CO2; Pyruvate; Acetyl-CoA; Acetate; Oxaloacetate; Glycine; Glyoxylate; Formate; L-Serine; Formaldehyde; Phosphoenolpyruvate; L-Tyrosine; D-Fructose 6-phosphate; Tetrahydrofolate; Glycerone phosphate; D-Glyceraldehyde 3-phosphate; Methanol; 5,10-Methylenetetrahydrofolate; (S)-Malate; Hydroxypyruvate; Glycerone; 3-Phospho-D-glycerate; D-Ribulose 5-phosphate; Methylamine; Acetyl phosphate; D-Xylulose 5-phosphate; CO; D-Glycerate; 2-Oxoadipate; D-Fructose 1,6-bisphosphate; Tyramine; Dimethylamine; Trimethylamine; Sulfoacetaldehyde; 2-Phospho-D-glycerate; Methanofuran; Coenzyme F420; Formylmethanofuran; O-Phospho-L-serine; S-Formylglutathione; N-Methyl-L-glutamate; Reduced coenzyme F420; Trimethylamine N-oxide; 5,6,7,8-Tetrahydromethanopterin; 5-Formyl-5,6,7,8-tetrahydromethanopterin; Methane; 3-Phosphonooxypyruvate; Coenzyme M; 2-(Methylthio)ethanesulfonate; 5,10-Methenyltetrahydromethanopterin; L-Malyl-CoA; 5,10-Methylenetetrahydromethanopterin; 5-Methyl-5,6,7,8-tetrahydromethanopterin; Coenzyme B; 5-Amino-6-(1-D-ribitylamino)uracil; Coenzyme M 7-mercaptoheptanoylthreonine-phosphate heterodisulfide; 3-Sulfopyruvate; D-arabino-Hex-3-ulose 6-phosphate; (2R)-O-Phospho-3-sulfolactate; (2R)-3-Sulfolactate; S-(Hydroxymethyl)glutathione; (R)-(Homo)2-citrate; 2-Oxopimelate; 2-Oxosuberate; 7-Oxoheptanoic acid; 7-Mercaptoheptanoic acid; 7-Mercaptoheptanoylthreonine; (-)-threo-Iso(homo)2-citrate; (R)-(Homo)3-citrate; (-)-threo-Iso(homo)3-citrate; 5-Methyl-H4SPT; Tetrahydrosarcinapterin; Coenzyme F420-3; Coenzyme F420-1; Coenzyme F420-0; 7,8-Didemethyl-8-hydroxy-5-deazariboflavin; (2S)-Lactyl-2-diphospho-5'-guanosine; (2S)-2-Phospholactate; cis-(Homo)2-aconitate; cis-(Homo)3-aconitate; gamma-Glutamyltyramine; (5-Formylfuran-3-yl)methyl phosphate; [5-(Aminomethyl)furan-3-yl]methyl phosphate; [5-(Aminomethyl)furan-3-yl]methyl diphosphate; (4-{4-[2-(gamma-L-Glutamylamino)ethyl]phenoxymethyl}furan-2-yl)methanamine; 5-Amino-5-(4-hydroxybenzyl)-6-(D-ribitylimino)-5,6-dihydrouracil; Dehydro coenzyme F420-0; Enolpyruvoyl-2-diphospho-5'-guanosine

## Related pathways
  Glycolysis / Gluconeogenesis; Pentose phosphate pathway; Glycine, serine and threonine metabolism; Lysine biosynthesis; Glyoxylate and dicarboxylate metabolism; Other carbon fixation pathways; Riboflavin metabolism; Folate biosynthesis; Nitrogen metabolism; Sulfur metabolism
